Arginine and proline metabolism in an organism or community that the file does not name
Subsystem of iPB890 (Fxe/biomodels), a genome-scale metabolic model of an organism or community that the file does not name. It holds 28 reactions and 32 genes.

1. ATP:AMP phosphotransferase, EC 4.1.3.16
   AMP + ATP <=> 2 ADP  (cytoplasm)
   Genes: PST2744

2. Adenosine 3',5'-bisphosphate 3'(2')-phosphohydrolase, EC 1.2.1.3
   Adenosine 3',5'-bisphosphate + H2O => Orthophosphate + AMP  (cytoplasm)
   Genes: PST0319

3. NO2t2r, EC 3.5.1.53
   H+ [extracellular] + Nitrite [extracellular] => Nitrite [cytoplasm] + H+ [cytoplasm]
   Genes: PST0893 or PST0895 or PST2406

4. L-Aspartate:2-oxoglutarate aminotransferase (R), EC 1.2.1.88
   Prephenate + L-Aspartate + H+ => Oxaloacetate + L-Arogenate  (cytoplasm)
   Genes: PST2998 or PST3564

5. UDP-N-acetylmuramoyl-L-alanyl-D-glutamyl-L-lysine:alanyl-D-alanineligase (ADP-forming), EC 1.5.1.2
   UDP-N-acetylmuramoyl-L-alanyl-gamma-D-glutamyl-L-lysine + ATP + D-Alanyl-D-alanine => ADP + Orthophosphate + UDPMurAc(oyl-L-Ala-D-gamma-Glu-L-Lys-D-Ala-D-Ala) + H+  (cytoplasm)
   Genes: PST1078

6. 2-Phosphoglycolate phosphohydrolase, EC 1.2.1.88
   2-Phosphoglycolate + H2O => Glycolate + Orthophosphate  (cytoplasm)
   Genes: PST0743 or PST2324

7. 5-Methyltetrahydropteroyltri-L-glutamate:L-homocysteineS-methyltransferase, EC 1.2.1.88
   L-Homocysteine + 5-Methyltetrahydropteroyltri-L-glutamate => L-Methionine + Tetrahydropteroyltri-L-glutamate  (cytoplasm)
   Genes: PST2850

8. Nitrate reductase (Ubiquinol-8, periplasmic)
   Ubiquinol-8 [cytoplasm] + Nitrate [cytoplasm] => H2O [extracellular] + Ubiquinone-8 [cytoplasm] + Nitrite [cytoplasm]
   Genes: PST1266 and PST1267 and PST1268 and PST1269 and PST1270

9. Proline dehydrogenase, EC 1.2.1.88
   FAD + H2O + L-Proline => L-Glutamate 5-semialdehyde + FADH2  (cytoplasm)
   Genes: PST1242

10. L-Arginine carboxy-lyase, EC 4.1.1.19
   L-Arginine + H+ => CO2 + Agmatine  (cytoplasm)
   Genes: PST0978 or PST2250

11. Agmatine iminohydrolase, EC 3.5.3.12
   H2O + Agmatine => NH4+ + N-Carbamoylputrescine  (cytoplasm)
   Genes: PST0060

12. 4-Aminobutanal:NAD+ 1-oxidoreductase, EC 1.2.1.3
   H2O + 4-Aminobutanal + NAD+ => 4-Aminobutanoate + 2 H+ + NADH  (cytoplasm)
   Genes: PST0046 or PST1745 or PST2071 or PST3679

13. 4-Aminobutyraldehyde:NAD+ oxidoreductase, EC 1.2.1.-
   H2O + 4-Aminobutanal + NADP+ => 4-Aminobutanoate + NADPH + 2 H+  (cytoplasm)
   Genes: PST0046 or PST1745 or PST2071 or PST3679

14. N-succinyl-L-glutamate amidohydrolase, EC 3.5.1.96
   H2O + N2-Succinyl-L-glutamate => L-Glutamate + Succinate  (cytoplasm)
   Genes: PST1651

15. trans-4-Hydroxy-L-proline:NAD+ oxidoreductase, EC 2.3.1.41
   FAD + trans-4-Hydroxy-L-proline => L-1-Pyrroline-3-hydroxy-5-carboxylate + FADH2  (cytoplasm)
   Genes: PST1242

16. L-1-Pyrroline-3-hydroxy-5-carboxylate:NAD+ oxidoreductase, EC 1.2.1.88
   L-1-Pyrroline-3-hydroxy-5-carboxylate + 2 H2O + NADP+ => L-erythro-4-Hydroxyglutamate + NADPH + H+  (cytoplasm)
   Genes: PST1242

17. spontaneous 4-aminobutanoate cyclization reaction
   4-Aminobutanal => 1-pyrroline + H2O + H+  (cytoplasm)

18. 1-pyrroline dehydrogenase, EC 1.2.1.-
   1-pyrroline + 2 H2O + NAD+ => 4-Aminobutanoate + H+ + NADH  (cytoplasm)
   Genes: PST0046 or PST1745 or PST2071 or PST3679

19. urea-1-carboxylate amidohydrolase, EC 3.5.1.54
   H2O + Urea-1-carboxylate <=> 2 CO2 + 2 NH4+  (cytoplasm)
   Genes: PST2005

20. (S)-3-Hydroxybutanoyl-CoA:NAD+ oxidoreductase, EC 1.1.1.157
   NADP+ + (S)-3-Hydroxybutanoyl-CoA <=> Acetoacetyl-CoA + NADPH + H+  (cytoplasm)
   Genes: PST1998

21. p-Cumic alcohol:NADP+ oxidoreductase, EC 1.2.1.8
   Betaine aldehyde + H2O + NADP+ <=> NADPH + 2 H+ + Betaine  (cytoplasm)
   Genes: PST0046 or PST2071 or PST3679

22. UDP-N-acetylmuramate:NAD+ oxidoreductase (R), EC 1.3.1.98
   UDP-N-acetyl-3-(1-carboxyvinyl)-D-glucosamine + H+ + NADH => UDP-N-acetylmuramate + NAD+  (cytoplasm)
   Genes: PST0046

23. trans-4-Hydroxy-L-proline:NAD+ 5-oxidoreductase, EC 1.5.1.2
   NADP+ + Hydroxyproline => L-1-Pyrroline-3-hydroxy-5-carboxylate + NADPH + H+  (cytoplasm)
   Genes: PST3967

24. N-Acetylputrescine:oxygen oxidoreductase(deaminating)(flavin-containing), EC 1.4.3.4
   H2O + Oxygen + N-Acetylputrescine <=> N4-Acetylaminobutanal + NH4+ + H2O2  (cytoplasm)
   Genes: PST1610

25. rxn05124, EC 1.4.3.-
   H2O + Oxygen + gamma-L-Glutamylputrescine <=> NH4+ + H2O2 + gamma-Glutamyl-gamma-aminobutyraldehyde  (cytoplasm)
   Genes: PST2371

26. carboxyspermidine carboxy-lyase (spermidine-forming), EC 4.1.1.-
   Carboxyspermidine <=> CO2 + Spermidine  (cytoplasm)
   Genes: PST3242

27. carboxynorspermidine carboxy-lyase (norspermidine-forming), EC 4.1.1.-
   Carboxyspermidine <=> CO2 + Norspermidine  (cytoplasm)
   Genes: PST3242

28. N-acetyl-L-citrulline amidohydrolase, EC 3.5.1.16
   H2O + N-Acetyl-L-citrulline <=> Acetate + L-Citrulline  (cytoplasm)
   Genes: PST0274

Genes: PST2744, PST0319, PST0893, PST0895, PST2406, PST2998, PST3564, PST1078, PST0743, PST2324, PST2850, PST1266, PST1267, PST1268, PST1269, PST1270, PST1242, PST0978, PST2250, PST0046, PST1745, PST2071, PST3679, PST1651, PST0060, PST2005, PST1998, PST3967, PST1610, PST2371, PST3242, PST0274